Histidine metabolism in Vreelandella boliviensis LC1
Subsystem of iAL1080 - Vreelandella boliviensis LC1 genome-scale metabolic model (liandut/iAL1080_ModelQCer), a genome-scale metabolic model of Vreelandella boliviensis LC1. It holds 16 reactions and 17 genes.
The model file names no subsystems; reactions are grouped by the subsystem or pathway that their identifiers have in BiGG, VMH, KEGG or MetaCyc, so a group may be only a fragment of its pathway.

1. Phosphoribosylpyrophosphate synthetase (PRPPS), EC 2.7.6.1
   ATP + Alpha-D-Ribose 5-phosphate ⇌ AMP + H+ + 5-Phospho-alpha-D-ribose 1-diphosphate  (cytosol)
   Genes: EHJ92541_1
   MetaNetX MNXR103215

2. ATP phosphoribosyltransferase (ATPPRT), EC 2.4.2.17
   ATP + 5-Phospho-alpha-D-ribose 1-diphosphate → Diphosphate + 1-(5-Phosphoribosyl)-ATP  (cytosol)
   Genes: EHJ91282_1 and EHJ91327_1
   Rhea 18473, 18474; KEGG R01071; MetaNetX MNXR96132

3. Phosphoribosyl-ATP pyrophosphatase (PRATPP), EC 3.6.1.31, 3.5.4.19
   H2O + 1-(5-Phosphoribosyl)-ATP → H+ + Diphosphate + 1-(5-Phosphoribosyl)-AMP  (cytosol)
   Genes: EHJ91760_1 or EHJ92950_1 or EHJ93505_1
   Rhea 22828, 22829; KEGG R04035; MetaNetX MNXR103155

4. Phosphoribosyl-AMP cyclohydrolase (PRAMPC), EC 3.5.4.19
   H2O + 1-(5-Phosphoribosyl)-AMP → 1-(5-Phosphoribosyl)-5-[(5-phosphoribosylamino)methylideneamino]imidazole-4-carboxamide  (cytosol)
   Genes: EHJ91760_1 or EHJ93505_1
   Rhea 20049, 20050; KEGG R04037; MetaNetX MNXR103154

5. 1-(5-phosphoribosyl)-5-[(5-phosphoribosylamino)methylideneamino)imidazole-4-carboxamide isomerase (PRMICI), EC 5.3.1.16
   1-(5-Phosphoribosyl)-5-[(5-phosphoribosylamino)methylideneamino]imidazole-4-carboxamide ⇌ 5-[(5-phospho-1-deoxyribulos-1-ylamino)methylideneamino]-1-(5-phosphoribosyl)imidazole-4-carboxamide  (cytosol)
   Genes: EHJ93023_1
   Rhea 15469, 15470; KEGG R04640; MetaNetX MNXR103169

6. Imidazole-glycerol-3-phosphate synthase (IG3PS), EC 2.4.2.-, 4.1.3.-, 3.5.1.2, 4.3.2.10
   L-Glutamine + 5-[(5-phospho-1-deoxyribulos-1-ylamino)methylideneamino]-1-(5-phosphoribosyl)imidazole-4-carboxamide → 5-Amino-1-(5-Phospho-D-ribosyl)imidazole-4-carboxamide + D-erythro-1-(Imidazol-4-yl)glycerol 3-phosphate + L-Glutamate + H+  (cytosol)
   Genes: EHJ93024_1 or (EHJ93022_1 and EHJ93024_1)
   Rhea 24793, 24794; KEGG R04558; MetaNetX MNXR100811

7. Imidazoleglycerol-phosphate dehydratase (IGPDH), EC 4.2.1.19
   D-erythro-1-(Imidazol-4-yl)glycerol 3-phosphate → H2O + 3-(Imidazol-4-yl)-2-oxopropyl phosphate  (cytosol)
   Genes: EHJ93021_1
   Rhea 11040, 11041; KEGG R03457; MetaNetX MNXR100813

8. Histidinol-phosphate transaminase (HSTPT), EC 2.6.1.9
   L-Glutamate + 3-(Imidazol-4-yl)-2-oxopropyl phosphate → 2-Oxoglutarate + L-Histidinol phosphate  (cytosol)
   Genes: EHJ91182_1 or EHJ93032_1 or EHJ93631_1
   Rhea 23744, 23745; KEGG R03243; MetaNetX MNXR95852

9. Histidinol-phosphatase (HISTP), EC 3.1.3.15
   H2O + L-Histidinol phosphate → L-Histidinol + Phosphate  (cytosol)
   Genes: EHJ91155_1
   Rhea 14465, 14466; KEGG R03013; MetaNetX MNXR100642

10. Histidinol dehydrogenase, cytosol (HDH), EC 1.1.1.23
   H2O + L-Histidinol + 2 NAD+ → 3 H+ + L-Histidine + 2 NADH  (cytosol)
   Genes: EHJ91328_1
   Rhea 20641, 20642; KEGG R01158; MetaNetX MNXR100587

11. Histidase r (HISDr), EC 4.3.1.3
   L-Histidine → Ammonium + Urocanate  (cytosol)
   Rhea 21232, 21233; KEGG R01168; MetaNetX MNXR100639

12. Urocanase (URCN), EC 4.2.1.49
   H2O + Urocanate → 4-Imidazolone-5-propanoate  (cytosol)
   Genes: EHJ91196_1
   Rhea 13101, 13102; KEGG R02914; MetaNetX MNXR105150

13. Imidazolonepropionase (IZPN), EC 3.5.2.-, 3.5.2.7
   4-Imidazolone-5-propanoate + H2O → N-Formimidoyl-L-glutamate  (cytosol)
   Genes: EHJ91197_1
   Rhea 23660, 23661; KEGG R02288; MetaNetX MNXR100896

14. N formimino L glutamate inimohydrolase (FORGLUIH2)
   N-Formimidoyl-L-glutamate + H2O + H+ → N-Formyl-L-glutamate + Ammonium  (cytosol)
   MetaNetX MNXR153597

15. N Formyl L glutamate amidohydrolase (NFORGLUAH2)
   N-Formyl-L-glutamate + H2O → Formate + L-Glutamate + H+  (cytosol)

16. Histidinol dehydrogenase (HISTD), EC 1.1.1.23
   H2O + L-Histidinol + 2 NAD+ → 3 H+ + L-Histidine + 2 NADH  (cytosol)
   Genes: EHJ91328_1
   Rhea 20641, 20642; KEGG R01158; MetaNetX MNXR100587